Oxidative Phosphorylation in [Mannheimia] succiniciproducens MBEL55E
Subsystem of KBase model GCF_000007745.1, a genome-scale metabolic model of [Mannheimia] succiniciproducens MBEL55E. It holds 14 reactions and 23 genes.
The model file names no subsystems; reactions are grouped by the subsystem or pathway that their identifiers have in BiGG, VMH, KEGG or MetaCyc, so a group may be only a fragment of its pathway.

1. hydrogenase (ubiquinone-8: 2 protons), EC 1.18.99.1
   2 H+ [cytosol] + H2 [cytosol] + Ubiquinone-8 [cytosol] -> 2 H+ [extracellular space] + Ubiquinol-8 [cytosol]
   Genes: (MS_RS10745 and MS_RS10760) or MS_RS03295

2. succinate dehyrdogenase
   FADH2 + Ubiquinone-8 -> FAD + H+ + Ubiquinol-8  (cytosol)
   Genes: MS_RS07550 and MS_RS07555

3. quinone reductase, EC 1.6.5.2, 1.6.5.3
   NADH + H+ + 2-Demethylmenaquinone 8 -> NAD + 2-Demethylmenaquinol 8  (cytosol)
   Genes: MS_RS00850

4. NAD(P) transhydrogenase, EC 1.6.1.1
   NADH [cytosol] + NADP [cytosol] + 2 H+ [extracellular space] <-> NAD [cytosol] + NADPH [cytosol] + 2 H+ [cytosol]
   Genes: MS_RS05605 and MS_RS05610

5. formate dehydrogenase (quinone-8: 2 protons), EC 1.2.2.1
   Formate [cytosol] + 3 H+ [cytosol] + Ubiquinone-8 [cytosol] -> CO2 [cytosol] + 2 H+ [extracellular space] + Ubiquinol-8 [cytosol]
   Genes: MS_RS04760 and MS_RS04135 and MS_RS04140 and MS_RS04130 and MS_RS04755

6. Trimethylamine N-oxide reductase (demethylmenaquinol 8)
   H+ [cytosol] + (CH3)3NO [cytosol] + 2-Demethylmenaquinol 8 [extracellular space] <-> H2O [cytosol] + (CH3)3N [cytosol] + 2-Demethylmenaquinone 8 [extracellular space]
   Genes: MS_RS02740 or MS_RS02735

7. Trimethylamine N-oxide reductase (menaquinol 8)
   H+ [cytosol] + (CH3)3NO [cytosol] + Menaquinol 8 [extracellular space] <-> H2O [cytosol] + (CH3)3N [cytosol] + Menaquinone 8 [extracellular space]
   Genes: MS_RS02740 or MS_RS02735

8. Nitrate reductase (Ubiquinol-8), EC 1.7.99.4
   2 H+ [cytosol] + Nitrate [cytosol] + Ubiquinol-8 [cytosol] -> H2O [cytosol] + 2 H+ [extracellular space] + Nitrite [cytosol] + Ubiquinone-8 [cytosol]
   Genes: MS_RS10365 or (MS_RS10345 and MS_RS10360 and MS_RS10355 and MS_RS10350)

9. Nitrate reductase (Menaquinol-8)
   2 H+ [cytosol] + Nitrate [cytosol] + Menaquinol 8 [cytosol] <-> H2O [cytosol] + 2 H+ [extracellular space] + Nitrite [cytosol] + Menaquinone 8 [cytosol]
   Genes: MS_RS10365

10. NADH dehydrogenase (menaquinone-8 & 0 protons), EC 1.6.5.3
   NADH + H+ + Menaquinone 8 -> NAD + Menaquinol 8  (cytosol)
   Genes: MS_RS00850

11. cytochrome oxidase bd (menaquinol-8: 2 protons)
   0.5 O2 [cytosol] + 2 H+ [cytosol] + Menaquinol 8 [cytosol] -> H2O [cytosol] + 2 H+ [extracellular space] + Menaquinone 8 [cytosol]
   Genes: MS_RS03295 or MS_RS03300

12. glycerol-3-phosphate dehydrogenase (menaquinone-8), EC 1.1.99.5
   Glycerol-3-phosphate + Menaquinone 8 -> Glycerone-phosphate + Menaquinol 8  (cytosol)
   Genes: MS_RS09105 and MS_RS09100

13. Hydrogenase (menaquinone8: 2 protons), EC 1.18.99.1
   2 H+ [cytosol] + H2 [cytosol] + Menaquinone 8 [cytosol] -> 2 H+ [extracellular space] + Menaquinol 8 [cytosol]
   Genes: MS_RS10745 and MS_RS10760

14. Hydrogenase (Demethylmenaquinone-8: 2 protons), EC 1.18.99.1
   2 H+ [cytosol] + H2 [cytosol] + 2-Demethylmenaquinone 8 [cytosol] -> 2 H+ [extracellular space] + 2-Demethylmenaquinol 8 [cytosol]
   Genes: MS_RS10745 and MS_RS10760

Genes: MS_RS10745, MS_RS10760, MS_RS03295, MS_RS07550, MS_RS07555, MS_RS00850, MS_RS05605, MS_RS05610, MS_RS04760, MS_RS04135, MS_RS04140, MS_RS04130, MS_RS04755, MS_RS09105, MS_RS09100, MS_RS10365, MS_RS02740, MS_RS02735, MS_RS10345, MS_RS10360, MS_RS10355, MS_RS10350, MS_RS03300